Pyruvate metabolism in an organism or community that the file does not name
Subsystem of model_Cauris2020 (icakin/Candidas), a genome-scale metabolic model of an organism or community that the file does not name. It holds 31 reactions and 34 genes.

reaction | equation | compartment | EC | gene rule | PMID
Acetyl-CoA + H2O <=> CoA + Acetate | C00001 + C00024_Acetyl-CoA <-> C00033_Acetate + C00010_CoA | mitochondria | 3.1.2.1 | XP_025337041.1 or XP_025338477.1 | -
Acetaldehyde + NADP+ + H2O <=> Acetate + NADPH + H+ | C00001 + C00084_Acetaldehyde + C00006_NADP+ <-> C00005_NADPH + C00033_Acetate + C00080_H+ | mitochondria | 1.2.1.5 | - | -
ATP + Pyruvate + H+ + HCO3- <=> Orthophosphate + ADP + Oxaloacetate | C00002_ATP + C00080_H+ + C00288_HCO3- + C00022_Pyruvate <-> C00008_ADP + C00009_Orthophosphate + C00036_Oxaloacetate | mitochondria | 6.4.1.1 | XP_025337036.1 | -
NAD+ + (S)-Malate <=> NADH + Oxaloacetate + H+ | C00149_(S)-Malate + C00003_NAD+ <-> C00080_H+ + C00036_Oxaloacetate + C00004_NADH | mitochondria | 1.1.1.37 | XP_025337734.1 | -
Oxaloacetate => Pyruvate + CO2 | C00036_Oxaloacetate -> C00011 + C00022_Pyruvate | mitochondria | 1.1.1.38 | XP_025337297.1 or XP_025338347.1 or XP_025338697.1 or XP_025339066.1 or XP_025339087.1 | -
2-(alpha-Hydroxyethyl)thiamine diphosphate + CO2 <=> Pyruvate + Thiamin diphosphate | C00022_Pyruvate + C00068_Thiamin diphosphate <-> C00011 + C05125_2-(alpha-Hydroxyethyl)thiamine diphosphate | mitochondria | 1.2.4.1 | XP_025334957.1 or XP_025336248.1 or XP_025337042.1 or XP_025337651.1 or XP_025337774.1 or XP_025338499.1 or XP_025339501.1 | -
ATP + Acetyl-CoA + H+ + HCO3- => Orthophosphate + ADP + Malonyl-CoA | C00002_ATP + C00080_H+ + C00288_HCO3- + C00024_Acetyl-CoA -> C00008_ADP + C00083_Malonyl-CoA + C00009_Orthophosphate | mitochondria | 6.4.1.2 | XP_025335068.1 | -
NAD+ + (S)-Malate <=> NADH + Oxaloacetate + H+ | C00003_NAD+ + C00149_(S)-Malate <-> C00036_Oxaloacetate + C00004_NADH + C00080_H+ | cytoplasmic | 1.1.1.37, 1.1.1.299 | XP_025337734.1 | -
(R)-Lactaldehyde + NAD+ <=> Methylglyoxal + NADH + H+ | C00937_(R)-Lactaldehyde + C00003_NAD+ <-> C00004_NADH + C00080_H+ + C00546_Methylglyoxal | cytoplasmic | 1.1.1.78 | XP_025338347.1 or XP_025338697.1 or XP_025339066.1 or XP_025339087.1 | -
Acetaldehyde + NADP+ + H2O <=> Acetate + NADPH + H+ | C00084_Acetaldehyde + C00006_NADP+ + C00001 <-> C00005_NADPH + C00080_H+ + C00033_Acetate | cytoplasmic | 1.2.1.4 | - | -
Acetyl-CoA + H2O <=> CoA + Acetate | C00024_Acetyl-CoA + C00001 <-> C00010_CoA + C00033_Acetate | cytoplasmic | 3.1.2.1 | XP_025337041.1 or XP_025338477.1 | -
Acetyl adenylate + CoA <=> AMP + Acetyl-CoA | C05993_Acetyl adenylate + C00010_CoA <-> C00024_Acetyl-CoA + C00020_AMP | cytoplasmic | 6.2.1.1 | XP_025334488.1 or XP_025339149.1 | -
(R)-2-Hydroxybutane-1,2,4-tricarboxylate + CoA => Acetyl-CoA + H2O + 2-Oxoglutarate | C00024_Acetyl-CoA + C00026_2-Oxoglutarate + C00001 -> C00010_CoA + C01251_(R)-2-Hydroxybutane-1,2,4-tricarboxylate | cytoplasmic | - | XP_025334802.1 or XP_025335660.1 | -
ATP + Acetyl-CoA + H+ + HCO3- => Orthophosphate + ADP + Malonyl-CoA | C00024_Acetyl-CoA + C00002_ATP + C00080_H+ + C00288_HCO3- -> C00008_ADP + C00009_Orthophosphate + C00083_Malonyl-CoA | cytoplasmic | 6.4.1.2 | XP_025335068.1 | -
ADP + Phosphoenolpyruvate => ATP + Pyruvate | C00008_ADP + C00074_Phosphoenolpyruvate -> C00002_ATP + C00022_Pyruvate | cytoplasmic | 2.7.1.40 | XP_025334713.1 | -
ATP + Acetate => Diphosphate + Acetyl adenylate | C00002_ATP + C00033_Acetate -> C05993_Acetyl adenylate + C00013_Diphosphate | cytoplasmic | 6.2.1.1 | XP_025334488.1 or XP_025339149.1 | -
ATP + Oxaloacetate => ADP + Phosphoenolpyruvate + CO2 | C00036_Oxaloacetate + C00002_ATP -> C00008_ADP + C00074_Phosphoenolpyruvate + C00011 | cytoplasmic | 5.1.1.24 | XP_025338538.1 | -
2-(alpha-Hydroxyethyl)thiamine diphosphate + CO2 <=> Pyruvate + Thiamin diphosphate | C00068_Thiamin diphosphate + C00022_Pyruvate <-> C05125_2-(alpha-Hydroxyethyl)thiamine diphosphate + C00011 | cytoplasmic | 4.1.1.1 | XP_025334957.1 or XP_025336248.1 or XP_025337042.1 or XP_025337651.1 or XP_025337774.1 or XP_025338499.1 or XP_025339501.1 | -
(R)-Lactate + 2 Ferricytochrome c <=> Pyruvate + 2 Ferrocytochrome c + 2 H+ | 2 C00125_Ferricytochrome c + C00256_(R)-Lactate <-> 2 C00126_Ferrocytochrome c + C00022_Pyruvate + 2 C00080_H+ | cytoplasmic | 1.1.2.3 | XP_025334641.1 or XP_025338376.1 | -
2 Acetyl-CoA => CoA + Acetoacetyl-CoA | 2 C00024_Acetyl-CoA -> C00010_CoA + C00332_Acetoacetyl-CoA | cytoplasmic | 2.3.1.9, 2.3.1.16 | XP_025334812.1 or XP_025336658.1 | -
(R)-S-Lactoylglutathione <=> Glutathione + Methylglyoxal | C03451_(R)-S-Lactoylglutathione <-> C00051_Glutathione + C00546_Methylglyoxal | cytoplasmic | 3.5.1.33 | XP_025338436.1 | -
Oxaloacetate => Pyruvate + CO2 | C00036_Oxaloacetate -> C00022_Pyruvate + C00011 | cytoplasmic | 1.1.1.40 | XP_025337297.1 or XP_025338347.1 or XP_025338697.1 or XP_025339066.1 or XP_025339087.1 | -
Acetaldehyde + NAD+ + H2O => Acetate + NADH + H+ | C00001 + C00003_NAD+ + C00084_Acetaldehyde -> C00033_Acetate + C00080_H+ + C00004_NADH | mitochondria | 1.2.1.5, 1.2.1.3 | XP_025336016.1 or XP_025338982.1 | -
(S)-Malate <=> Fumarate + H2O | C00149_(S)-Malate <-> C00122_Fumarate + C00001 | cytoplasmic | 4.2.1.2 | XP_025336393.1 | -
(R)-S-Lactoylglutathione + H2O => Glutathione + (R)-Lactate | C03451_(R)-S-Lactoylglutathione + C00001 -> C00051_Glutathione + C00256_(R)-Lactate | cytoplasmic | 3.1.2.6 | XP_025337662.1 | -
Acetaldehyde + NAD+ + H2O => Acetate + NADH + H+ | C00084_Acetaldehyde + C00003_NAD+ + C00001 -> C00004_NADH + C00080_H+ + C00033_Acetate | cytoplasmic | 1.2.1.3 | XP_025336016.1 or XP_025338982.1 | -
H2O + Acetyl-CoA + Glyoxylate => CoA + (S)-Malate | C00048_Glyoxylate + C00001 + C00024_Acetyl-CoA -> C00149_(S)-Malate + C00010_CoA | peroxisome | 2.3.3.9 | XP_025338759.1 | -
NAD+ + (S)-Malate <=> NADH + Oxaloacetate + H+ | C00003_NAD+ + C00149_(S)-Malate <-> C00036_Oxaloacetate + C00004_NADH + C00080_H+ | peroxisome | 1.1.1.37 | XP_025337734.1 | -
(S)-Malate + NAD+ => Pyruvate + CO2 + NADH + H+ | C00003_NAD+ + C00149_(S)-Malate -> C00004_NADH + C00022_Pyruvate + C00080_H+ + C00011 | cytoplasmic | 1.1.1.39 | XP_025337297.1 | -
(S)-Malate + NAD+ => Pyruvate + CO2 + NADH + H+ | C00149_(S)-Malate + C00003_NAD+ -> C00011 + C00080_H+ + C00022_Pyruvate + C00004_NADH | mitochondria | 1.1.1.38 | XP_025337297.1 | -
Acetyl-CoA + 3-Methyl-2-oxobutanoic acid + H2O => alpha-Isopropylmalate + CoA | C00001 + C00141_3-Methyl-2-oxobutanoic acid + C00024_Acetyl-CoA -> C02504_alpha-Isopropylmalate + C00010_CoA | mitochondria | 2.3.3.13 | XP_025336458.1 | -

Genes: XP_025337041.1, XP_025338477.1, XP_025337036.1, XP_025337662.1, XP_025334488.1, XP_025339149.1, XP_025334957.1, XP_025336248.1, XP_025337042.1, XP_025337651.1, XP_025337774.1, XP_025338499.1, XP_025339501.1, XP_025338538.1, XP_025336016.1, XP_025338982.1, XP_025337734.1, XP_025336393.1, XP_025334802.1, XP_025335660.1, XP_025337297.1, XP_025338347.1, XP_025338697.1, XP_025339066.1, XP_025339087.1, XP_025338759.1, XP_025338436.1, XP_025335068.1, XP_025334641.1, XP_025338376.1, XP_025334812.1, XP_025336658.1, XP_025334713.1, XP_025336458.1